One subsystem of genome-scale metabolic model for Pseudomonas aeruginosa PAO1 (medeirosfilho1/Integration-paeruginosa), a genome-scale metabolic model of Pseudomonas aeruginosa PAO1: 442 reactions and 32 genes (part 2 of 7).

- NH3 [extracellular] <-> NH3 [periplasm]. Ammonia transport via diffusion (extracellular to periplasm, reversible), encoded by oprF. PROTEIN_ASSOCIATION: OprF
PROTEIN_CLASS: 1.B.6
SOURCE: Curation
DGR: 0
DGR_ERROR: 2
KEGG: null
METACYC: null
BIGG: NH4tex
IMO1056: null
KEGG_PATHWAY: null
METACYC_PATHWAY: null
MODELSEED_PATHWAY: null
REFERENCES: null
- Ni2+ [extracellular] <-> Ni2+ [periplasm]. Nickel transport via diffusion (extracellular to periplasm, reversible), encoded by oprF. PROTEIN_ASSOCIATION: OprF
PROTEIN_CLASS: 1.B.6
SOURCE: Curation
DGR: 0
DGR_ERROR: 2
KEGG: null
METACYC: null
BIGG: NI2tex
IMO1056: null
KEGG_PATHWAY: null
METACYC_PATHWAY: null
MODELSEED_PATHWAY: null
REFERENCES: null
- Nicotinamide ribonucleotide [extracellular] <-> Nicotinamide ribonucleotide [periplasm]. Nicotinamide_ribonucleotide transport via diffusion (extracellular to periplasm, reversible), encoded by oprF. PROTEIN_ASSOCIATION: OprF
PROTEIN_CLASS: 1.B.6
SOURCE: Curation
DGR: 0
DGR_ERROR: 2
KEGG: null
METACYC: null
BIGG: NMNtex
IMO1056: null
KEGG_PATHWAY: null
METACYC_PATHWAY: null
MODELSEED_PATHWAY: null
REFERENCES: null
- Nitrite [extracellular] <-> Nitrite [periplasm]. Nitrite transport via diffusion (extracellular to periplasm, reversible), encoded by oprF. PROTEIN_ASSOCIATION: OprF
PROTEIN_CLASS: 1.B.6
SOURCE: Curation
DGR: 0
DGR_ERROR: 2
KEGG: null
METACYC: null
BIGG: NO2tex
IMO1056: null
KEGG_PATHWAY: null
METACYC_PATHWAY: null
MODELSEED_PATHWAY: null
REFERENCES: null
- Nitrate [extracellular] <-> Nitrate [periplasm]. Nitrate transport via diffusion (extracellular to periplasm, reversible), encoded by oprF. PROTEIN_ASSOCIATION: OprF
PROTEIN_CLASS: 1.B.6
SOURCE: Curation
DGR: 0
DGR_ERROR: 2
KEGG: null
METACYC: null
BIGG: NO3tex
IMO1056: null
KEGG_PATHWAY: null
METACYC_PATHWAY: null
MODELSEED_PATHWAY: null
REFERENCES: null
- NO [extracellular] <-> NO [periplasm]. NO transport via diffusion (extracellular to periplasm, reversible), spontaneous (no gene). PROTEIN_ASSOCIATION: SPONTANEOUS
PROTEIN_CLASS: Spontaneous
SOURCE: Curation
DGR: 0
DGR_ERROR: 2
KEGG: null
METACYC: null
BIGG: NOtex
IMO1056: null
KEGG_PATHWAY: null
METACYC_PATHWAY: null
MODELSEED_PATHWAY: null
REFERENCES: null
- O2 [extracellular] <-> O2 [periplasm]. Oxygen transport via diffusion (extracellular to periplasm, reversible), encoded by oprF. PROTEIN_ASSOCIATION: OprF
PROTEIN_CLASS: 1.B.6
SOURCE: Curation
DGR: 0
DGR_ERROR: 2
KEGG: null
METACYC: null
BIGG: O2tex
IMO1056: null
KEGG_PATHWAY: null
METACYC_PATHWAY: null
MODELSEED_PATHWAY: null
REFERENCES: null
- ocdca [extracellular] -> ocdca [periplasm]. Octadecanoate import via diffusion (extracellular to periplasm, irreversible), encoded by (PA1288) or (PA4589). PROTEIN_ASSOCIATION: PA1288 or PA4589
PROTEIN_CLASS: 1.B.9
SOURCE: Curation
DGR: 0
DGR_ERROR: 2
KEGG: null
METACYC: null
BIGG: OCDCAtexi
IMO1056: null
KEGG_PATHWAY: null
METACYC_PATHWAY: null
MODELSEED_PATHWAY: null
REFERENCES: null
- octadecenoate [extracellular] -> octadecenoate [periplasm]. (11E)Octadecenoate import via diffusion (external space to periplasm, irreversible), encoded by (PA1288) or (PA4589). PROTEIN_ASSOCIATION: PA1288 or PA4589
PROTEIN_CLASS: 1.B.9
SOURCE: Curation
DGR: 0
DGR_ERROR: 2
KEGG: null
METACYC: null
BIGG: OCDCEAtexi
IMO1056: null
KEGG_PATHWAY: null
METACYC_PATHWAY: null
MODELSEED_PATHWAY: null
REFERENCES: null
- octanoate [extracellular] -> octanoate [periplasm]. Octanoate import via diffusion (external space to periplasm, irreversible), encoded by (PA1288) or (PA4589). PROTEIN_ASSOCIATION: PA1288 or PA4589
PROTEIN_CLASS: 1.B.9
SOURCE: Curation
DGR: 0
DGR_ERROR: 2
KEGG: null
METACYC: null
BIGG: OCTAtex
IMO1056: null
KEGG_PATHWAY: null
METACYC_PATHWAY: null
MODELSEED_PATHWAY: null
REFERENCES: null
- Ornithine [extracellular] <-> Ornithine [periplasm]. L-Ornithine transport via diffusion (extracellular to periplasm, reversible), encoded by oprF. PROTEIN_ASSOCIATION: OprF
PROTEIN_CLASS: 1.B.6
SOURCE: Curation
DGR: 0
DGR_ERROR: 2
KEGG: null
METACYC: null
BIGG: ORNtex
IMO1056: null
KEGG_PATHWAY: null
METACYC_PATHWAY: null
MODELSEED_PATHWAY: null
REFERENCES: null
- Orotate [extracellular] <-> Orotate [periplasm]. Orotatetransport via diffusion (extracellular to periplasm, reversible), encoded by oprF. PROTEIN_ASSOCIATION: OprF
PROTEIN_CLASS: 1.B.6
SOURCE: Curation
DGR: 0
DGR_ERROR: 2
KEGG: null
METACYC: null
BIGG: OROTtex
IMO1056: null
KEGG_PATHWAY: null
METACYC_PATHWAY: null
MODELSEED_PATHWAY: null
REFERENCES: null
- L-Phenylalanine [extracellular] <-> L-Phenylalanine [periplasm]. L-Phenylalanine transport via diffusion (extracellular to periplasm, reversible), encoded by oprF. PROTEIN_ASSOCIATION: OprF
PROTEIN_CLASS: 1.B.6
SOURCE: Curation
DGR: 0
DGR_ERROR: 2
KEGG: null
METACYC: null
BIGG: PHEtex
IMO1056: null
KEGG_PATHWAY: null
METACYC_PATHWAY: null
MODELSEED_PATHWAY: null
REFERENCES: null
- Phosphate [extracellular] <-> Phosphate [periplasm]. Orthophosphate transport via diffusion (extracellular to periplasm, reversible), encoded by oprP. PROTEIN_ASSOCIATION: OprP
PROTEIN_CLASS: null
SOURCE: Curation
DGR: 0
DGR_ERROR: 2
KEGG: null
METACYC: null
BIGG: PItex
IMO1056: null
KEGG_PATHWAY: null
METACYC_PATHWAY: null
MODELSEED_PATHWAY: null
REFERENCES: null
- Propionate [extracellular] <-> Propionate [periplasm]. Propanoatetransport via diffusion (extracellular to periplasm, reversible), encoded by oprF. PROTEIN_ASSOCIATION: OprF
PROTEIN_CLASS: 1.B.6
SOURCE: Curation
DGR: 0
DGR_ERROR: 2
KEGG: null
METACYC: null
BIGG: PPAtex
IMO1056: null
KEGG_PATHWAY: null
METACYC_PATHWAY: null
MODELSEED_PATHWAY: null
REFERENCES: null
- L-Proline [extracellular] <-> L-Proline [periplasm]. L-Proline transport via diffusion (extracellular to periplasm, reversible), encoded by oprF. PROTEIN_ASSOCIATION: OprF
PROTEIN_CLASS: 1.B.6
SOURCE: Curation
DGR: 0
DGR_ERROR: 2
KEGG: null
METACYC: null
BIGG: PROtex
IMO1056: null
KEGG_PATHWAY: null
METACYC_PATHWAY: null
MODELSEED_PATHWAY: null
REFERENCES: null
- phosphoserine [extracellular] <-> phosphoserine [periplasm]. Phosphoserinetransport via diffusion (extracellular to periplasm, reversible), encoded by oprF. PROTEIN_ASSOCIATION: OprF
PROTEIN_CLASS: 1.B.6
SOURCE: Curation
DGR: 0
DGR_ERROR: 2
KEGG: null
METACYC: null
BIGG: PSERtex
IMO1056: null
KEGG_PATHWAY: null
METACYC_PATHWAY: null
MODELSEED_PATHWAY: null
REFERENCES: null
- Putrescine [extracellular] <-> Putrescine [periplasm]. Putrescine transport via diffusion (extracellular to periplasm, reversible), encoded by oprF. PROTEIN_ASSOCIATION: OprF
PROTEIN_CLASS: 1.B.6
SOURCE: Curation
DGR: 0
DGR_ERROR: 2
KEGG: null
METACYC: null
BIGG: PTRCtex
IMO1056: null
KEGG_PATHWAY: null
METACYC_PATHWAY: null
MODELSEED_PATHWAY: null
REFERENCES: null
- Pyruvate [extracellular] <-> Pyruvate [periplasm]. Pyruvate transport via diffusion (external space to periplasm, reversible), encoded by oprF. PROTEIN_ASSOCIATION: OprF
PROTEIN_CLASS: 1.B.6
SOURCE: Curation
DGR: 0
DGR_ERROR: 2
KEGG: null
METACYC: null
BIGG: PYRtex
IMO1056: null
KEGG_PATHWAY: null
METACYC_PATHWAY: null
MODELSEED_PATHWAY: null
REFERENCES: null
- L-Rhamnose [extracellular] <-> L-Rhamnose [periplasm]. L-Rhamnosetransport via diffusion (extracellular to periplasm, reversible), encoded by oprF. PROTEIN_ASSOCIATION: OprF
PROTEIN_CLASS: 1.B.6
SOURCE: Curation
DGR: 0
DGR_ERROR: 2
KEGG: null
METACYC: null
BIGG: RMNtex
IMO1056: null
KEGG_PATHWAY: null
METACYC_PATHWAY: null
MODELSEED_PATHWAY: null
REFERENCES: null
- L-Serine [extracellular] <-> L-Serine [periplasm]. L-Serine transport via diffusion (extracellular to periplasm, reversible), encoded by oprF. PROTEIN_ASSOCIATION: OprF
PROTEIN_CLASS: 1.B.6
SOURCE: Curation
DGR: 0
DGR_ERROR: 2
KEGG: null
METACYC: null
BIGG: SERtex
IMO1056: null
KEGG_PATHWAY: null
METACYC_PATHWAY: null
MODELSEED_PATHWAY: null
REFERENCES: null
- Sulfate [extracellular] <-> Sulfate [periplasm]. Sulfate transport via diffusion (extracellular to periplasm, reversible), encoded by oprF. PROTEIN_ASSOCIATION: OprF
PROTEIN_CLASS: 1.B.6
SOURCE: Curation
DGR: 0
DGR_ERROR: 2
KEGG: null
METACYC: null
BIGG: SO4tex
IMO1056: null
KEGG_PATHWAY: null
METACYC_PATHWAY: null
MODELSEED_PATHWAY: null
REFERENCES: null
- Spermidine [extracellular] <-> Spermidine [periplasm]. Spermidine transport via diffusion (extracellular to periplasm, reversible), encoded by oprF. PROTEIN_ASSOCIATION: OprF
PROTEIN_CLASS: 1.B.6
SOURCE: Curation
DGR: 0
DGR_ERROR: 2
KEGG: null
METACYC: null
BIGG: SPMDtex
IMO1056: null
KEGG_PATHWAY: null
METACYC_PATHWAY: null
MODELSEED_PATHWAY: null
REFERENCES: null
- Succinate [extracellular] <-> Succinate [periplasm]. Succinate transport via diffusion (extracellular to periplasm, reversible), encoded by oprF. PROTEIN_ASSOCIATION: OprF
PROTEIN_CLASS: 1.B.6
SOURCE: Curation
DGR: 0
DGR_ERROR: 2
KEGG: null
METACYC: null
BIGG: SUCCtex
IMO1056: null
KEGG_PATHWAY: null
METACYC_PATHWAY: null
MODELSEED_PATHWAY: null
REFERENCES: null
- Thiamin [extracellular] <-> Thiamin [periplasm]. Thiamin transport via diffusion (extracellular to periplasm, reversible), encoded by oprF. PROTEIN_ASSOCIATION: OprF
PROTEIN_CLASS: 1.B.6
SOURCE: Curation
DGR: 0
DGR_ERROR: 2
KEGG: null
METACYC: null
BIGG: THMtex
IMO1056: null
KEGG_PATHWAY: null
METACYC_PATHWAY: null
MODELSEED_PATHWAY: null
REFERENCES: null
- L-Threonine phosphate [extracellular] <-> L-Threonine phosphate [periplasm]. L-Threonine phosphatetransport via diffusion (extracellular to periplasm, reversible), encoded by oprF. PROTEIN_ASSOCIATION: OprF
PROTEIN_CLASS: 1.B.6
SOURCE: Curation
DGR: 0
DGR_ERROR: 2
KEGG: null
METACYC: null
BIGG: THRPtex
IMO1056: null
KEGG_PATHWAY: null
METACYC_PATHWAY: null
MODELSEED_PATHWAY: null
REFERENCES: null
- L-Threonine [extracellular] <-> L-Threonine [periplasm]. L-Threonine transport via diffusion (extracellular to periplasm, reversible), encoded by oprF. PROTEIN_ASSOCIATION: OprF
PROTEIN_CLASS: 1.B.6
SOURCE: Curation
DGR: 0
DGR_ERROR: 2
KEGG: null
METACYC: null
BIGG: THRtex
IMO1056: null
KEGG_PATHWAY: null
METACYC_PATHWAY: null
MODELSEED_PATHWAY: null
REFERENCES: null
- Thymine [extracellular] <-> Thymine [periplasm]. Thyminetransport via diffusion (extracellular to periplasm, reversible), encoded by oprF. PROTEIN_ASSOCIATION: OprF
PROTEIN_CLASS: 1.B.6
SOURCE: Curation
DGR: 0
DGR_ERROR: 2
KEGG: null
METACYC: null
BIGG: THYMtex
IMO1056: null
KEGG_PATHWAY: null
METACYC_PATHWAY: null
MODELSEED_PATHWAY: null
REFERENCES: null
- TRHL [extracellular] <-> TRHL [periplasm]. Trehalosetransport via diffusion (extracellular to periplasm, reversible), encoded by oprF. PROTEIN_ASSOCIATION: OprF
PROTEIN_CLASS: 1.B.6
SOURCE: Curation
DGR: 0
DGR_ERROR: 2
KEGG: null
METACYC: null
BIGG: TREtex
IMO1056: null
KEGG_PATHWAY: null
METACYC_PATHWAY: null
MODELSEED_PATHWAY: null
REFERENCES: null
- L-Tryptophan [extracellular] <-> L-Tryptophan [periplasm]. L-Tryptophan transport via diffusion (extracellular to periplasm, reversible), encoded by oprF. PROTEIN_ASSOCIATION: OprF
PROTEIN_CLASS: 1.B.6
SOURCE: Curation
DGR: 0
DGR_ERROR: 2
KEGG: null
METACYC: null
BIGG: TRPtex
IMO1056: null
KEGG_PATHWAY: null
METACYC_PATHWAY: null
MODELSEED_PATHWAY: null
REFERENCES: null
- Myristic acid [extracellular] -> Myristic acid [periplasm]. Tetradecanoate import via diffusion (extracellular to periplasm, irreversible), encoded by (PA1288) or (PA4589). PROTEIN_ASSOCIATION: PA1288 or PA4589
PROTEIN_CLASS: 1.B.9
SOURCE: Curation
DGR: 0
DGR_ERROR: 2
KEGG: null
METACYC: null
BIGG: TTDCAtex|TTDCAtexi
IMO1056: null
KEGG_PATHWAY: null
METACYC_PATHWAY: null
MODELSEED_PATHWAY: null
REFERENCES: null
- tetradecenoate [extracellular] -> tetradecenoate [periplasm]. (7E)Tetradecenoate import via diffusion (external space to periplasm, irreversible), encoded by (PA1288) or (PA4589). PROTEIN_ASSOCIATION: PA1288 or PA4589
PROTEIN_CLASS: 1.B.9
SOURCE: Curation
DGR: 0
DGR_ERROR: 2
KEGG: null
METACYC: null
BIGG: TTDCEAtexi
IMO1056: null
KEGG_PATHWAY: null
METACYC_PATHWAY: null
MODELSEED_PATHWAY: null
REFERENCES: null
- Tyramine [extracellular] <-> Tyramine [periplasm]. Tyraminetransport via diffusion (extracellular to periplasm, reversible), encoded by oprF. PROTEIN_ASSOCIATION: OprF
PROTEIN_CLASS: 1.B.6
SOURCE: Curation
DGR: 0
DGR_ERROR: 2
KEGG: null
METACYC: null
BIGG: TYMtex
IMO1056: null
KEGG_PATHWAY: null
METACYC_PATHWAY: null
MODELSEED_PATHWAY: null
REFERENCES: null
- Phosphotyrosine [extracellular] <-> Phosphotyrosine [periplasm]. Phosphotyrosinetransport via diffusion (extracellular to periplasm, reversible), encoded by oprF. PROTEIN_ASSOCIATION: OprF
PROTEIN_CLASS: 1.B.6
SOURCE: Curation
DGR: 0
DGR_ERROR: 2
KEGG: null
METACYC: null
BIGG: TYRPtex
IMO1056: null
KEGG_PATHWAY: null
METACYC_PATHWAY: null
MODELSEED_PATHWAY: null
REFERENCES: null
- L-Tyrosine [extracellular] <-> L-Tyrosine [periplasm]. L-Tyrosine transport via diffusion (extracellular to periplasm, reversible), encoded by oprF. PROTEIN_ASSOCIATION: OprF
PROTEIN_CLASS: 1.B.6
SOURCE: Curation
DGR: 0
DGR_ERROR: 2
KEGG: null
METACYC: null
BIGG: TYRtex
IMO1056: null
KEGG_PATHWAY: null
METACYC_PATHWAY: null
MODELSEED_PATHWAY: null
REFERENCES: null
- UMP [extracellular] <-> UMP [periplasm]. UMP via diffusion (external space to periplasm, reversible), encoded by oprF. PROTEIN_ASSOCIATION: OprF
PROTEIN_CLASS: 1.B.6|1.B.19.1
SOURCE: Curation
DGR: 0
DGR_ERROR: 2
KEGG: null
METACYC: null
BIGG: UMPtex
IMO1056: null
KEGG_PATHWAY: null
METACYC_PATHWAY: null
MODELSEED_PATHWAY: null
REFERENCES: null
- Uracil [extracellular] <-> Uracil [periplasm]. Uracil transport via diffusion (extracellular to periplasm, reversible), encoded by oprF. PROTEIN_ASSOCIATION: OprF
PROTEIN_CLASS: 1.B.6
SOURCE: Curation
DGR: 0
DGR_ERROR: 2
KEGG: null
METACYC: null
BIGG: URAtex
IMO1056: null
KEGG_PATHWAY: null
METACYC_PATHWAY: null
MODELSEED_PATHWAY: null
REFERENCES: null
- Urea [extracellular] <-> Urea [periplasm]. Urea transport via diffusion (extracellular to periplasm, reversible), encoded by oprF. PROTEIN_ASSOCIATION: OprF
PROTEIN_CLASS: 1.B.6
SOURCE: Curation
DGR: 0
DGR_ERROR: 2
KEGG: null
METACYC: null
BIGG: UREAtex
IMO1056: null
KEGG_PATHWAY: null
METACYC_PATHWAY: null
MODELSEED_PATHWAY: null
REFERENCES: null
- Uridine [extracellular] <-> Uridine [periplasm]. Uridinetransport via diffusion (extracellular to periplasm, reversible), encoded by oprF. PROTEIN_ASSOCIATION: OprF
PROTEIN_CLASS: 1.B.6
SOURCE: Curation
DGR: 0
DGR_ERROR: 2
KEGG: null
METACYC: null
BIGG: URItex
IMO1056: null
KEGG_PATHWAY: null
METACYC_PATHWAY: null
MODELSEED_PATHWAY: null
REFERENCES: null
- L-Valine [extracellular] <-> L-Valine [periplasm]. L-Valine transport via diffusion (extracellular to periplasm, reversible), encoded by oprF. PROTEIN_ASSOCIATION: OprF
PROTEIN_CLASS: 1.B.6
SOURCE: Curation
DGR: 0
DGR_ERROR: 2
KEGG: null
METACYC: null
BIGG: VALtex
IMO1056: null
KEGG_PATHWAY: null
METACYC_PATHWAY: null
MODELSEED_PATHWAY: null
REFERENCES: null
- XAN [extracellular] <-> XAN [periplasm]. Hypoxanthine transport via diffusion (extracellular to periplasm, reversible), encoded by oprF. PROTEIN_ASSOCIATION: OprF
PROTEIN_CLASS: 1.B.6
SOURCE: Curation
DGR: 0
DGR_ERROR: 2
KEGG: null
METACYC: null
BIGG: XANtex
IMO1056: null
KEGG_PATHWAY: null
METACYC_PATHWAY: null
MODELSEED_PATHWAY: null
REFERENCES: null
- Xanthosine [extracellular] <-> Xanthosine [periplasm]. Xanthosinetransport via diffusion (extracellular to periplasm, reversible), encoded by oprF. PROTEIN_ASSOCIATION: OprF
PROTEIN_CLASS: 1.B.6
SOURCE: Curation
DGR: 0
DGR_ERROR: 2
KEGG: null
METACYC: null
BIGG: XTSNtex
IMO1056: null
KEGG_PATHWAY: null
METACYC_PATHWAY: null
MODELSEED_PATHWAY: null
REFERENCES: null
- Xylose [extracellular] <-> Xylose [periplasm]. Xylosetransport via diffusion (extracellular to periplasm, reversible), encoded by oprF. PROTEIN_ASSOCIATION: OprF
PROTEIN_CLASS: 1.B.6
SOURCE: Curation
DGR: 0
DGR_ERROR: 2
KEGG: null
METACYC: null
BIGG: XYLtex
IMO1056: null
KEGG_PATHWAY: null
METACYC_PATHWAY: null
MODELSEED_PATHWAY: null
REFERENCES: null
- Zn2+ [extracellular] <-> Zn2+ [periplasm]. Zinc transport via diffusion (extracellular to periplasm, reversible), encoded by oprF. PROTEIN_ASSOCIATION: OprF
PROTEIN_CLASS: 1.B.6
SOURCE: Curation
DGR: 0
DGR_ERROR: 2
KEGG: null
METACYC: null
BIGG: Zn2tex
IMO1056: null
KEGG_PATHWAY: null
METACYC_PATHWAY: null
MODELSEED_PATHWAY: null
REFERENCES: null
- Benzoate [extracellular] <-> Benzoate [periplasm]. Benzoate transport via diffusion (external space to periplasm, reversible), encoded by oprF. PROTEIN_ASSOCIATION: OprF
PROTEIN_CLASS: 1.B.6
SOURCE: Curation
DGR: 0
DGR_ERROR: 2
KEGG: null
METACYC: null
BIGG: null
IMO1056: null
KEGG_PATHWAY: null
METACYC_PATHWAY: null
MODELSEED_PATHWAY: null
REFERENCES: null
- Quinate [extracellular] <-> Quinate [periplasm]. Quinatetransport via diffusion (extracellular to periplasm, reversible), encoded by oprF. PROTEIN_ASSOCIATION: OprF
PROTEIN_CLASS: 1.B.6
SOURCE: Curation
DGR: 0
DGR_ERROR: 2
KEGG: null
METACYC: null
BIGG: null
IMO1056: null
KEGG_PATHWAY: null
METACYC_PATHWAY: null
MODELSEED_PATHWAY: null
REFERENCES: null
- 2-Dehydro-D-gluconate [extracellular] <-> 2-Dehydro-D-gluconate [periplasm]. 2-Dehydro-D-gluconate transport via diffusion (extracellular to periplasm, reversible), encoded by (oprF) or (PA2291) or (oprB) or (PA4099). PROTEIN_ASSOCIATION: OprF or OprB or OprA pr PA4099
PROTEIN_CLASS: 1.B.6|1.B.19.1
SOURCE: Curation
DGR: 0
DGR_ERROR: 2
KEGG: null
METACYC: null
BIGG: null
IMO1056: null
KEGG_PATHWAY: null
METACYC_PATHWAY: null
MODELSEED_PATHWAY: null
REFERENCES: null
- 4-Hydroxybenzoate [extracellular] <-> 4-Hydroxybenzoate [periplasm]. 4-Hydroxybenzoate transport via diffusion (extracellular to periplasm, reversible), encoded by oprF. PROTEIN_ASSOCIATION: OprF
PROTEIN_CLASS: 1.B.6
SOURCE: Curation
DGR: 0
DGR_ERROR: 2
KEGG: null
METACYC: null
BIGG: null
IMO1056: null
KEGG_PATHWAY: null
METACYC_PATHWAY: null
MODELSEED_PATHWAY: null
REFERENCES: null
- Choline sulfate [extracellular] <-> Choline sulfate [periplasm]. Choline sulfate transport via diffusion (extracellular to periplasm, reversible), encoded by oprF. PROTEIN_ASSOCIATION: OprF
PROTEIN_CLASS: 1.B.6
SOURCE: Curation
DGR: 0
DGR_ERROR: 2
KEGG: null
METACYC: null
BIGG: null
IMO1056: null
KEGG_PATHWAY: null
METACYC_PATHWAY: null
MODELSEED_PATHWAY: null
REFERENCES: null
- Acetylated Alginate [periplasm] -> Acetylated Alginate [extracellular]. Alginate export via ion channel (periplasm to extracellular, irreversible), encoded by algE. PROTEIN_ASSOCIATION: AlgE
PROTEIN_CLASS: 1.B.13.1
SOURCE: iMO1056
DGR: null
DGR_ERROR: 2
KEGG: null
METACYC: null
BIGG: null
IMO1056: ALGE
KEGG_PATHWAY: null
METACYC_PATHWAY: null
MODELSEED_PATHWAY: null
REFERENCES: null
- Pseudomonas aeruginosa O5 lipopolysaccharide||modified Lipid A|GlcNI-C2-C12:0|GlcNI-C3-C10:0|GlcNII-C2prime-C12:0-secondary-C12:0|GlcNII-C3prime-C10:0|GlcNI-C1-AraN GlcNII-C1prime-AraN [periplasm] -> Pseudomonas aeruginosa LPS common antigen||modified Lipid A|GlcNI-C2-C12:0|GlcNI-C3-C10:0|GlcNII-C2prime-C12:0-secondary-C12:0|GlcNII-C3prime-C10:0|GlcNI-C1-AraN GlcNII-C1prime-AraN [extracellular]. Pseudomonas aeruginosa common antigen export via shuttle (periplasm to extracellular space)||modified Lipid A|GlcNI-C2-C12:0|GlcNI-C3-C10:0|GlcNII-C2prime-C12:0-secondary-C12:0|GlcNII-C3prime-C10:0|GlcNI-C1-AraN GlcNII-C1prime-AraN[p], encoded by ostA and PA3988. PROTEIN_ASSOCIATION: OstA and PA3988
PROTEIN_CLASS: null
SOURCE: Curation
DGR: null
DGR_ERROR: null
KEGG: null
METACYC: null
BIGG: null
IMO1056: null
KEGG_PATHWAY: null
METACYC_PATHWAY: null
MODELSEED_PATHWAY: null
REFERENCES: null
- Pseudomonas aeruginosa O5 lipopolysaccharide||modified Lipid A|GlcNI-C2-C12:0|GlcNI-C3-C10:0|GlcNII-C2prime-C12:0-secondary-C12:0(2-OH)|GlcNII-C3prime-C10:0|no AraN [periplasm] -> Pseudomonas aeruginosa LPS common antigen||modified Lipid A|GlcNI-C2-C12:0|GlcNI-C3-C10:0|GlcNII-C2prime-C12:0-secondary-C12:0(2-OH)|GlcNII-C3prime-C10:0|no AraN [extracellular]. Pseudomonas aeruginosa common antigen export via shuttle (periplasm to extracellular space)||modified Lipid A|GlcNI-C2-C12:0|GlcNI-C3-C10:0|GlcNII-C2prime-C12:0-secondary-C12:0(2-OH)|GlcNII-C3prime-C10:0|no AraN[e], encoded by ostA and PA3988. PROTEIN_ASSOCIATION: OstA and PA3988
PROTEIN_CLASS: null
SOURCE: Curation
DGR: null
DGR_ERROR: null
KEGG: null
METACYC: null
BIGG: null
IMO1056: null
KEGG_PATHWAY: null
METACYC_PATHWAY: null
MODELSEED_PATHWAY: null
REFERENCES: null
- Pseudomonas aeruginosa O5 lipopolysaccharide||modified Lipid A|GlcNI-C2-C12:0|GlcNI-C3-C10:0|GlcNII-C2prime-C12:0-secondary-C12:0(2-OH)|GlcNII-C3prime-C10:0|GlcNII-C1prime-AraN [periplasm] -> Pseudomonas aeruginosa LPS common antigen||modified Lipid A|GlcNI-C2-C12:0|GlcNI-C3-C10:0|GlcNII-C2prime-C12:0-secondary-C12:0(2-OH)|GlcNII-C3prime-C10:0|GlcNII-C1prime-AraN [extracellular]. Pseudomonas aeruginosa common antigen export via shuttle (periplasm to extracellular space)||modified Lipid A|GlcNI-C2-C12:0|GlcNI-C3-C10:0|GlcNII-C2prime-C12:0-secondary-C12:0(2-OH)|GlcNII-C3prime-C10:0|GlcNII-C1prime-AraN[p], encoded by ostA and PA3988. PROTEIN_ASSOCIATION: OstA and PA3988
PROTEIN_CLASS: null
SOURCE: Curation
DGR: null
DGR_ERROR: null
KEGG: null
METACYC: null
BIGG: null
IMO1056: null
KEGG_PATHWAY: null
METACYC_PATHWAY: null
MODELSEED_PATHWAY: null
REFERENCES: null
- Pseudomonas aeruginosa O5 lipopolysaccharide||modified Lipid A|GlcNI-C2-C12:0|GlcNI-C3-C10:0|GlcNII-C2prime-C12:0|GlcNII-C3prime-C10:0|GlcNII-C1prime-AraN [periplasm] -> Pseudomonas aeruginosa LPS common antigen||modified Lipid A|GlcNI-C2-C12:0|GlcNI-C3-C10:0|GlcNII-C2prime-C12:0|GlcNII-C3prime-C10:0|GlcNII-C1prime-AraN [extracellular]. Pseudomonas aeruginosa common antigen export via shuttle (periplasm to extracellular space)||modified Lipid A|GlcNI-C2-C12:0|GlcNI-C3-C10:0|GlcNII-C2prime-C12:0|GlcNII-C3prime-C10:0|GlcNII-C1prime-AraN[p], encoded by ostA and PA3988. PROTEIN_ASSOCIATION: OstA and PA3988
PROTEIN_CLASS: null
SOURCE: Curation
DGR: null
DGR_ERROR: null
KEGG: null
METACYC: null
BIGG: null
IMO1056: null
KEGG_PATHWAY: null
METACYC_PATHWAY: null
MODELSEED_PATHWAY: null
REFERENCES: null
- Pseudomonas aeruginosa O5 lipopolysaccharide||modified Lipid A|GlcNI-C2-C12:0|GlcNI-C3-C10:0|GlcNII-C2prime-C12:0-secondary-C12:0(2-OH)|GlcNII-C3prime-C10:0|GlcNI-C1-AraN [periplasm] -> Pseudomonas aeruginosa LPS common antigen||modified Lipid A|GlcNI-C2-C12:0|GlcNI-C3-C10:0|GlcNII-C2prime-C12:0-secondary-C12:0(2-OH)|GlcNII-C3prime-C10:0|GlcNI-C1-AraN [extracellular]. Pseudomonas aeruginosa common antigen export via shuttle (periplasm to extracellular space)||modified Lipid A|GlcNI-C2-C12:0|GlcNI-C3-C10:0|GlcNII-C2prime-C12:0-secondary-C12:0(2-OH)|GlcNII-C3prime-C10:0|GlcNI-C1-AraN[e], encoded by ostA and PA3988. PROTEIN_ASSOCIATION: OstA and PA3988
PROTEIN_CLASS: null
SOURCE: Curation
DGR: null
DGR_ERROR: null
KEGG: null
METACYC: null
BIGG: null
IMO1056: null
KEGG_PATHWAY: null
METACYC_PATHWAY: null
MODELSEED_PATHWAY: null
REFERENCES: null
- Pseudomonas aeruginosa O5 lipopolysaccharide||modified Lipid A|GlcNI-C2-C12:0|GlcNI-C3-C10:0|GlcNII-C2prime-C12:0-secondary-C12:0|GlcNII-C3prime-C10:0|GlcNI-C1-AraN [periplasm] -> Pseudomonas aeruginosa LPS common antigen||modified Lipid A|GlcNI-C2-C12:0|GlcNI-C3-C10:0|GlcNII-C2prime-C12:0-secondary-C12:0|GlcNII-C3prime-C10:0|GlcNI-C1-AraN [extracellular]. Pseudomonas aeruginosa common antigen export via shuttle (periplasm to extracellular space)||modified Lipid A|GlcNI-C2-C12:0|GlcNI-C3-C10:0|GlcNII-C2prime-C12:0-secondary-C12:0|GlcNII-C3prime-C10:0|GlcNI-C1-AraN[p], encoded by ostA and PA3988. PROTEIN_ASSOCIATION: OstA and PA3988
PROTEIN_CLASS: null
SOURCE: Curation
DGR: null
DGR_ERROR: null
KEGG: null
METACYC: null
BIGG: null
IMO1056: null
KEGG_PATHWAY: null
METACYC_PATHWAY: null
MODELSEED_PATHWAY: null
REFERENCES: null
- Pseudomonas aeruginosa O5 lipopolysaccharide||modified Lipid A|GlcNI-C2-C12:0|GlcNI-C3-C10:0|GlcNII-C2prime-C12:0|GlcNII-C3prime-C10:0|GlcNI-C1-AraN GlcNII-C1prime-AraN [periplasm] -> Pseudomonas aeruginosa LPS common antigen||modified Lipid A|GlcNI-C2-C12:0|GlcNI-C3-C10:0|GlcNII-C2prime-C12:0|GlcNII-C3prime-C10:0|GlcNI-C1-AraN GlcNII-C1prime-AraN [extracellular]. Pseudomonas aeruginosa common antigen export via shuttle (periplasm to extracellular space)||modified Lipid A|GlcNI-C2-C12:0|GlcNI-C3-C10:0|GlcNII-C2prime-C12:0|GlcNII-C3prime-C10:0|GlcNI-C1-AraN GlcNII-C1prime-AraN[p], encoded by ostA and PA3988. PROTEIN_ASSOCIATION: OstA and PA3988
PROTEIN_CLASS: null
SOURCE: Curation
DGR: null
DGR_ERROR: null
KEGG: null
METACYC: null
BIGG: null
IMO1056: null
KEGG_PATHWAY: null
METACYC_PATHWAY: null
MODELSEED_PATHWAY: null
REFERENCES: null
- Pseudomonas aeruginosa O5 lipopolysaccharide||modified Lipid A|GlcNI-C2-C12:0-secondary-C12:0|GlcNI-C3-C10:0|GlcNII-C2prime-C12:0-secondary-C12:0(2-OH)|GlcNII-C3prime-C10:0|GlcNI-C1-AraN GlcNII-C1prime-AraN [periplasm] -> Pseudomonas aeruginosa LPS common antigen||modified Lipid A|GlcNI-C2-C12:0-secondary-C12:0|GlcNI-C3-C10:0|GlcNII-C2prime-C12:0-secondary-C12:0(2-OH)|GlcNII-C3prime-C10:0|GlcNI-C1-AraN GlcNII-C1prime-AraN [extracellular]. Pseudomonas aeruginosa common antigen export via shuttle (periplasm to extracellular space)||modified Lipid A|GlcNI-C2-C12:0-secondary-C12:0|GlcNI-C3-C10:0|GlcNII-C2prime-C12:0-secondary-C12:0(2-OH)|GlcNII-C3prime-C10:0|GlcNI-C1-AraN GlcNII-C1prime-AraN[e], encoded by ostA and PA3988. PROTEIN_ASSOCIATION: OstA and PA3988
PROTEIN_CLASS: null
SOURCE: Curation
DGR: null
DGR_ERROR: null
KEGG: null
METACYC: null
BIGG: null
IMO1056: null
KEGG_PATHWAY: null
METACYC_PATHWAY: null
MODELSEED_PATHWAY: null
REFERENCES: null
- Pseudomonas aeruginosa O5 lipopolysaccharide||modified Lipid A|GlcNI-C2-C12:0-secondary-C12:0(2-OH)|GlcNI-C3-C10:0|GlcNII-C2prime-C12:0-secondary-C12:0(2-OH)|GlcNII-C3prime-C10:0|GlcNI-C1-AraN GlcNII-C1prime-AraN [periplasm] -> Pseudomonas aeruginosa LPS common antigen||modified Lipid A|GlcNI-C2-C12:0-secondary-C12:0(2-OH)|GlcNI-C3-C10:0|GlcNII-C2prime-C12:0-secondary-C12:0(2-OH)|GlcNII-C3prime-C10:0|GlcNI-C1-AraN GlcNII-C1prime-AraN [extracellular]. Pseudomonas aeruginosa common antigen export via shuttle (periplasm to extracellular space)||modified Lipid A|GlcNI-C2-C12:0-secondary-C12:0(2-OH)|GlcNI-C3-C10:0|GlcNII-C2prime-C12:0-secondary-C12:0(2-OH)|GlcNII-C3prime-C10:0|GlcNI-C1-AraN GlcNII-C1prime-AraN[p], encoded by ostA and PA3988. PROTEIN_ASSOCIATION: OstA and PA3988
PROTEIN_CLASS: null
SOURCE: Curation
DGR: null
DGR_ERROR: null
KEGG: null
METACYC: null
BIGG: null
IMO1056: null
KEGG_PATHWAY: null
METACYC_PATHWAY: null
MODELSEED_PATHWAY: null
REFERENCES: null
- Pseudomonas aeruginosa O5 lipopolysaccharide||modified Lipid A|GlcNI-C2-C12:0-secondary-C12:0(2-OH)|GlcNI-C3-C10:0|GlcNII-C2prime-C12:0-secondary-C12:0|GlcNII-C3prime-C10:0|GlcNI-C1-AraN GlcNII-C1prime-AraN [periplasm] -> Pseudomonas aeruginosa LPS common antigen||modified Lipid A|GlcNI-C2-C12:0-secondary-C12:0(2-OH)|GlcNI-C3-C10:0|GlcNII-C2prime-C12:0-secondary-C12:0|GlcNII-C3prime-C10:0|GlcNI-C1-AraN GlcNII-C1prime-AraN [extracellular]. Pseudomonas aeruginosa common antigen export via shuttle (periplasm to extracellular space)||modified Lipid A|GlcNI-C2-C12:0-secondary-C12:0(2-OH)|GlcNI-C3-C10:0|GlcNII-C2prime-C12:0-secondary-C12:0|GlcNII-C3prime-C10:0|GlcNI-C1-AraN GlcNII-C1prime-AraN[e], encoded by ostA and PA3988. PROTEIN_ASSOCIATION: OstA and PA3988
PROTEIN_CLASS: null
SOURCE: Curation
DGR: null
DGR_ERROR: null
KEGG: null
METACYC: null
BIGG: null
IMO1056: null
KEGG_PATHWAY: null
METACYC_PATHWAY: null
MODELSEED_PATHWAY: null
REFERENCES: null
- Pseudomonas aeruginosa O5 lipopolysaccharide||modified Lipid A|GlcNI-C2-C12:0-secondary-C12:0|GlcNI-C3-C10:0|GlcNII-C2prime-C12:0-secondary-C12:0(2-OH)|GlcNII-C3prime-C10:0|GlcNI-C1-AraN [periplasm] -> Pseudomonas aeruginosa LPS common antigen||modified Lipid A|GlcNI-C2-C12:0-secondary-C12:0|GlcNI-C3-C10:0|GlcNII-C2prime-C12:0-secondary-C12:0(2-OH)|GlcNII-C3prime-C10:0|GlcNI-C1-AraN [extracellular]. Pseudomonas aeruginosa common antigen export via shuttle (periplasm to extracellular space)||modified Lipid A|GlcNI-C2-C12:0-secondary-C12:0|GlcNI-C3-C10:0|GlcNII-C2prime-C12:0-secondary-C12:0(2-OH)|GlcNII-C3prime-C10:0|GlcNI-C1-AraN[e], encoded by ostA and PA3988. PROTEIN_ASSOCIATION: OstA and PA3988
PROTEIN_CLASS: null
SOURCE: Curation
DGR: null
DGR_ERROR: null
KEGG: null
METACYC: null
BIGG: null
IMO1056: null
KEGG_PATHWAY: null
METACYC_PATHWAY: null
MODELSEED_PATHWAY: null
REFERENCES: null
- Pseudomonas aeruginosa O5 lipopolysaccharide||modified Lipid A|GlcNI-C2-C12:0-secondary-C12:0(2-OH)|GlcNI-C3-C10:0|GlcNII-C2prime-C12:0-secondary-C12:0(2-OH)|GlcNII-C3prime-C10:0|GlcNI-C1-AraN [periplasm] -> Pseudomonas aeruginosa LPS common antigen||modified Lipid A|GlcNI-C2-C12:0-secondary-C12:0(2-OH)|GlcNI-C3-C10:0|GlcNII-C2prime-C12:0-secondary-C12:0(2-OH)|GlcNII-C3prime-C10:0|GlcNI-C1-AraN [extracellular]. Pseudomonas aeruginosa common antigen export via shuttle (periplasm to extracellular space)||modified Lipid A|GlcNI-C2-C12:0-secondary-C12:0(2-OH)|GlcNI-C3-C10:0|GlcNII-C2prime-C12:0-secondary-C12:0(2-OH)|GlcNII-C3prime-C10:0|GlcNI-C1-AraN[e], encoded by ostA and PA3988. PROTEIN_ASSOCIATION: OstA and PA3988
PROTEIN_CLASS: null
SOURCE: Curation
DGR: null
DGR_ERROR: null
KEGG: null
METACYC: null
BIGG: null
IMO1056: null
KEGG_PATHWAY: null
METACYC_PATHWAY: null
MODELSEED_PATHWAY: null
REFERENCES: null
- Pseudomonas aeruginosa O5 lipopolysaccharide||modified Lipid A|GlcNI-C2-C12:0-secondary-C12:0|GlcNI-C3-C10:0|GlcNII-C2prime-C12:0-secondary-C12:0|GlcNII-C3prime-C10:0|GlcNI-C1-AraN [periplasm] -> Pseudomonas aeruginosa LPS common antigen||modified Lipid A|GlcNI-C2-C12:0-secondary-C12:0|GlcNI-C3-C10:0|GlcNII-C2prime-C12:0-secondary-C12:0|GlcNII-C3prime-C10:0|GlcNI-C1-AraN [extracellular]. Pseudomonas aeruginosa common antigen export via shuttle (periplasm to extracellular space)||modified Lipid A|GlcNI-C2-C12:0-secondary-C12:0|GlcNI-C3-C10:0|GlcNII-C2prime-C12:0-secondary-C12:0|GlcNII-C3prime-C10:0|GlcNI-C1-AraN[e], encoded by ostA and PA3988. PROTEIN_ASSOCIATION: OstA and PA3988
PROTEIN_CLASS: null
SOURCE: Curation
DGR: null
DGR_ERROR: null
KEGG: null
METACYC: null
BIGG: null
IMO1056: null
KEGG_PATHWAY: null
METACYC_PATHWAY: null
MODELSEED_PATHWAY: null
REFERENCES: null
- Pseudomonas aeruginosa O5 lipopolysaccharide||modified Lipid A|GlcNI-C2-C12:0-secondary-C12:0(2-OH)|GlcNI-C3-C10:0|GlcNII-C2prime-C12:0-secondary-C12:0(2-OH)|GlcNII-C3prime-C10:0|no AraN [periplasm] -> Pseudomonas aeruginosa LPS common antigen||modified Lipid A|GlcNI-C2-C12:0-secondary-C12:0(2-OH)|GlcNI-C3-C10:0|GlcNII-C2prime-C12:0-secondary-C12:0(2-OH)|GlcNII-C3prime-C10:0|no AraN [extracellular]. Pseudomonas aeruginosa common antigen export via shuttle (periplasm to extracellular space)||modified Lipid A|GlcNI-C2-C12:0-secondary-C12:0(2-OH)|GlcNI-C3-C10:0|GlcNII-C2prime-C12:0-secondary-C12:0(2-OH)|GlcNII-C3prime-C10:0|no AraN[p], encoded by ostA and PA3988. PROTEIN_ASSOCIATION: OstA and PA3988
PROTEIN_CLASS: null
SOURCE: Curation
DGR: null
DGR_ERROR: null
KEGG: null
METACYC: null
BIGG: null
IMO1056: null
KEGG_PATHWAY: null
METACYC_PATHWAY: null
MODELSEED_PATHWAY: null
REFERENCES: null
- Pseudomonas aeruginosa O5 lipopolysaccharide||modified Lipid A|GlcNI-C2-C12:0|GlcNI-C3-C10:0|GlcNII-C2prime-C12:0|GlcNII-C3prime-C10:0|no AraN [periplasm] -> Pseudomonas aeruginosa LPS common antigen||modified Lipid A|GlcNI-C2-C12:0|GlcNI-C3-C10:0|GlcNII-C2prime-C12:0|GlcNII-C3prime-C10:0|no AraN [extracellular]. Pseudomonas aeruginosa common antigen export via shuttle (periplasm to extracellular space)||modified Lipid A|GlcNI-C2-C12:0|GlcNI-C3-C10:0|GlcNII-C2prime-C12:0|GlcNII-C3prime-C10:0|no AraN[p], encoded by ostA and PA3988. PROTEIN_ASSOCIATION: OstA and PA3988
PROTEIN_CLASS: null
SOURCE: Curation
DGR: null
DGR_ERROR: null
KEGG: null
METACYC: null
BIGG: null
IMO1056: null
KEGG_PATHWAY: null
METACYC_PATHWAY: null
MODELSEED_PATHWAY: null
REFERENCES: null
- Pseudomonas aeruginosa O5 lipopolysaccharide||modified Lipid A|GlcNI-C2-C12:0-secondary-C12:0|GlcNI-C3-C10:0|GlcNII-C2prime-C12:0|GlcNII-C3prime-C10:0|GlcNI-C1-AraN GlcNII-C1prime-AraN [periplasm] -> Pseudomonas aeruginosa LPS common antigen||modified Lipid A|GlcNI-C2-C12:0-secondary-C12:0|GlcNI-C3-C10:0|GlcNII-C2prime-C12:0|GlcNII-C3prime-C10:0|GlcNI-C1-AraN GlcNII-C1prime-AraN [extracellular]. Pseudomonas aeruginosa common antigen export via shuttle (periplasm to extracellular space)||modified Lipid A|GlcNI-C2-C12:0-secondary-C12:0|GlcNI-C3-C10:0|GlcNII-C2prime-C12:0|GlcNII-C3prime-C10:0|GlcNI-C1-AraN GlcNII-C1prime-AraN[e], encoded by ostA and PA3988. PROTEIN_ASSOCIATION: OstA and PA3988
PROTEIN_CLASS: null
SOURCE: Curation
DGR: null
DGR_ERROR: null
KEGG: null
METACYC: null
BIGG: null
IMO1056: null
KEGG_PATHWAY: null
METACYC_PATHWAY: null
MODELSEED_PATHWAY: null
REFERENCES: null
- Pseudomonas aeruginosa O5 lipopolysaccharide||modified Lipid A|GlcNI-C2-C12:0-secondary-C12:0|GlcNI-C3-C10:0|GlcNII-C2prime-C12:0-secondary-C12:0|GlcNII-C3prime-C10:0|GlcNII-C1prime-AraN [periplasm] -> Pseudomonas aeruginosa LPS common antigen||modified Lipid A|GlcNI-C2-C12:0-secondary-C12:0|GlcNI-C3-C10:0|GlcNII-C2prime-C12:0-secondary-C12:0|GlcNII-C3prime-C10:0|GlcNII-C1prime-AraN [extracellular]. Pseudomonas aeruginosa common antigen export via shuttle (periplasm to extracellular space)||modified Lipid A|GlcNI-C2-C12:0-secondary-C12:0|GlcNI-C3-C10:0|GlcNII-C2prime-C12:0-secondary-C12:0|GlcNII-C3prime-C10:0|GlcNII-C1prime-AraN[p], encoded by ostA and PA3988. PROTEIN_ASSOCIATION: OstA and PA3988
PROTEIN_CLASS: null
SOURCE: Curation
DGR: null
DGR_ERROR: null
KEGG: null
METACYC: null
BIGG: null
IMO1056: null
KEGG_PATHWAY: null
METACYC_PATHWAY: null
MODELSEED_PATHWAY: null
REFERENCES: null
- Pseudomonas aeruginosa O5 lipopolysaccharide||modified Lipid A|GlcNI-C2-C12:0-secondary-C12:0(2-OH)|GlcNI-C3-C10:0|GlcNII-C2prime-C12:0-secondary-C12:0(2-OH)|GlcNII-C3prime-C10:0|GlcNII-C1prime-AraN [periplasm] -> Pseudomonas aeruginosa LPS common antigen||modified Lipid A|GlcNI-C2-C12:0-secondary-C12:0(2-OH)|GlcNI-C3-C10:0|GlcNII-C2prime-C12:0-secondary-C12:0(2-OH)|GlcNII-C3prime-C10:0|GlcNII-C1prime-AraN [extracellular]. Pseudomonas aeruginosa common antigen export via shuttle (periplasm to extracellular space)||modified Lipid A|GlcNI-C2-C12:0-secondary-C12:0(2-OH)|GlcNI-C3-C10:0|GlcNII-C2prime-C12:0-secondary-C12:0(2-OH)|GlcNII-C3prime-C10:0|GlcNII-C1prime-AraN[e], encoded by ostA and PA3988. PROTEIN_ASSOCIATION: OstA and PA3988
PROTEIN_CLASS: null
SOURCE: Curation
DGR: null
DGR_ERROR: null
KEGG: null
METACYC: null
BIGG: null
IMO1056: null
KEGG_PATHWAY: null
METACYC_PATHWAY: null
MODELSEED_PATHWAY: null
REFERENCES: null
- Pseudomonas aeruginosa O5 lipopolysaccharide||modified Lipid A|GlcNI-C2-C12:0|GlcNI-C3-C10:0|GlcNII-C2prime-C12:0-secondary-C12:0(2-OH)|GlcNII-C3prime-C10:0|GlcNI-C1-AraN GlcNII-C1prime-AraN [periplasm] -> Pseudomonas aeruginosa LPS common antigen||modified Lipid A|GlcNI-C2-C12:0|GlcNI-C3-C10:0|GlcNII-C2prime-C12:0-secondary-C12:0(2-OH)|GlcNII-C3prime-C10:0|GlcNI-C1-AraN GlcNII-C1prime-AraN [extracellular]. Pseudomonas aeruginosa common antigen export via shuttle (periplasm to extracellular space)||modified Lipid A|GlcNI-C2-C12:0|GlcNI-C3-C10:0|GlcNII-C2prime-C12:0-secondary-C12:0(2-OH)|GlcNII-C3prime-C10:0|GlcNI-C1-AraN GlcNII-C1prime-AraN[e], encoded by ostA and PA3988. PROTEIN_ASSOCIATION: OstA and PA3988
PROTEIN_CLASS: null
SOURCE: Curation
DGR: null
DGR_ERROR: null
KEGG: null
METACYC: null
BIGG: null
IMO1056: null
KEGG_PATHWAY: null
METACYC_PATHWAY: null
MODELSEED_PATHWAY: null
REFERENCES: null
- Pseudomonas aeruginosa O5 lipopolysaccharide||modified Lipid A|GlcNI-C2-C12:0-secondary-C12:0|GlcNI-C3-C10:0|GlcNII-C2prime-C12:0-secondary-C12:0|GlcNII-C3prime-C10:0|no AraN [periplasm] -> Pseudomonas aeruginosa LPS common antigen||modified Lipid A|GlcNI-C2-C12:0-secondary-C12:0|GlcNI-C3-C10:0|GlcNII-C2prime-C12:0-secondary-C12:0|GlcNII-C3prime-C10:0|no AraN [extracellular]. Pseudomonas aeruginosa common antigen export via shuttle (periplasm to extracellular space)||modified Lipid A|GlcNI-C2-C12:0-secondary-C12:0|GlcNI-C3-C10:0|GlcNII-C2prime-C12:0-secondary-C12:0|GlcNII-C3prime-C10:0|no AraN[p], encoded by ostA and PA3988. PROTEIN_ASSOCIATION: OstA and PA3988
PROTEIN_CLASS: null
SOURCE: Curation
DGR: null
DGR_ERROR: null
KEGG: null
METACYC: null
BIGG: null
IMO1056: null
KEGG_PATHWAY: null
METACYC_PATHWAY: null
MODELSEED_PATHWAY: null
REFERENCES: null
- Pseudomonas aeruginosa O5 lipopolysaccharide||modified Lipid A|GlcNI-C2-C12:0|GlcNI-C3-C10:0|GlcNII-C2prime-C12:0-secondary-C12:0|GlcNII-C3prime-C10:0|no AraN [periplasm] -> Pseudomonas aeruginosa LPS common antigen||modified Lipid A|GlcNI-C2-C12:0|GlcNI-C3-C10:0|GlcNII-C2prime-C12:0-secondary-C12:0|GlcNII-C3prime-C10:0|no AraN [extracellular]. Pseudomonas aeruginosa common antigen export via shuttle (periplasm to extracellular space)||modified Lipid A|GlcNI-C2-C12:0|GlcNI-C3-C10:0|GlcNII-C2prime-C12:0-secondary-C12:0|GlcNII-C3prime-C10:0|no AraN[p], encoded by ostA and PA3988. PROTEIN_ASSOCIATION: OstA and PA3988
PROTEIN_CLASS: null
SOURCE: Curation
DGR: null
DGR_ERROR: null
KEGG: null
METACYC: null
BIGG: null
IMO1056: null
KEGG_PATHWAY: null
METACYC_PATHWAY: null
MODELSEED_PATHWAY: null
REFERENCES: null

Subsystem: Transport across OM